AGORA 1.03 Odoribacter splanchnicus 1651/6, DSM 20712: Pyrimidine catabolism
Organism: Odoribacter splanchnicus 1651/6, DSM 20712
9 reactions and 6 genes.

- dUTP + H2O -> dUMP + H+ + Diphosphate in the cytosol. DUTP Diphosphatase (EC 3.6.1.-, 3.6.1.23, 3.6.1.9), encoded by 709991.5.peg.2916.
- dUMP + H2O -> Deoxyuridine + phosphate in the cytosol. 5-Nucleotidase (dUMP) (EC 3.1.3.5, 3.1.3.89), encoded by 709991.5.peg.1303 or 709991.5.peg.3605 or 709991.5.peg.3516.
- dCMP + H2O -> Deoxycytidine + phosphate in the cytosol. 5-Nucleotidase (dCMP) (EC 3.1.3.5, 3.1.3.89), encoded by 709991.5.peg.1303 or 709991.5.peg.3605 or 709991.5.peg.3516.
- Deoxycytidine + H2O + H+ -> Deoxyuridine + Ammonium in the cytosol. Deoxycytidine Deaminase (EC 3.5.4.5), encoded by 709991.5.peg.1878.
- CMP + H2O -> Cytidine + phosphate in the cytosol. 5-Nucleotidase (CMP) (EC 3.1.3.5, 3.1.3.91), encoded by 709991.5.peg.1303 or 709991.5.peg.3605 or 709991.5.peg.3516.
- Cytidine + H2O + H+ -> Ammonium + Uridine in the cytosol. Cytidine Deaminase (EC 3.5.4.5), encoded by 709991.5.peg.1878.
- dTMP + H2O -> phosphate + Thymidine in the cytosol. 5-Nucleotidase (dTMP) (EC 3.1.3.35, 3.1.3.5, 3.1.3.89), encoded by 709991.5.peg.1303 or 709991.5.peg.3605 or 709991.5.peg.3516.
- H2O + P1,P4-Bis(5-uridyl) tetraphosphate; UppppU <-> 2 H+ + UMP + UTP in the cytosol. P1,P4-Bis(5-nucleosyl)-tetraphosphate nucleotidohydrolase, encoded by 709991.5.peg.2213.
- H2O + UMP -> phosphate + Uridine in the cytosol. 5-Nucleotidase (UMP) (EC 3.1.3.5), encoded by 709991.5.peg.1303 or 709991.5.peg.3605 or 709991.5.peg.3516.